# Biosynthesis of unsaturated fatty acids - Corynebacterium diphtheriae VA01
KEGG pathway cdv01040
Organism: Corynebacterium diphtheriae VA01 (Prokaryotes > Bacteria > Actinomycetota > Corynebacterium)
Genes are placed on KEGG's reference pathway by orthology. The organism may not use every step.
Only part of this genome's gene assignments is listed here.
Class: Metabolism > Lipid metabolism

Reactions:
Palmitoyl-CoA => Hexadecanoic acid. Palmitoyl-CoA + H2O <=> CoA + Hexadecanoic acid (R01274, EC 3.1.2.20). Catalysed by acyl-CoA thioesterase II: tesB (CDVA01_1248).
Links Stearoyl-CoA and Oleoyl-CoA. Stearoyl-CoA + NADPH + H+ + Oxygen <=> Oleoyl-CoA + NADP+ + 2 H2O (R12048, EC 1.14.19.-). Catalysed by stearoyl-CoA 9-desaturase NADPH oxidoreductase: CDVA01_0589.
